Path2Models BMID000000142504: Novobiocin biosynthesis
Organism: Enterococcus faecalis str. Symbioflor 1
1 reaction and 1 gene.
The model assigns no subsystems; reactions are grouped by the KEGG pathway of their KEGG reaction, so a group may be only a fragment of its pathway. Arrows are two-way because the pipeline did not curate directions.

1. Prephenate:NAD+ oxidoreductase(decarboxylating) (MNXR4402_i), EC 1.3.1.12, 1.3.1.43, 1.3.1.52
   prephenate + NAD(+) <=> NADH(2-) + CO(2) + 3-(4-hydroxyphenyl)pyruvate  (intracellular)
   Genes: EFS1_1321
   KEGG R01728